Cardiolipin Biosynthesis CL(12:0/i-14:0/23:0/25:0) (SMP0268059)

Organism: Mus musculus
Category: Metabolite Pathway / Metabolic

Summary
Cardiolipin (CL) is an important component of the inner mitochondrial membrane where it constitutes about 20% of the total lipid composition. It is essential for the optimal function of numerous enzymes that are involved in mitochondrial energy metabolism (Wikipedia). Cardiolipin biosynthesis occurs mainly in the mitochondria, but there also exists an alternative synthesis route for CDP-diacylglycerol that takes place in the endoplasmic reticulum. This second route may supplement this pathway. All membrane-localized enzymes are coloured dark green in the image. First, dihydroxyacetone phosphate (or glycerone phosphate) from glycolysis is used by the cytosolic enzyme glycerol-3-phosphate dehydrogenase [NAD(+)] to synthesize sn-glycerol 3-phosphate. Second, the mitochondrial outer membrane enzyme glycerol-3-phosphate acyltransferase esterifies an acyl-group to the sn-1 position of sn-glycerol 3-phosphate to form 1-acyl-sn-glycerol 3-phosphate (lysophosphatidic acid or LPA). Third, the enzyme 1-acyl-sn-glycerol-3-phosphate acyltransferase converts LPA into phosphatidic acid (PA or 1,2-diacyl-sn-glycerol 3-phosphate) by esterifying an acyl-group to the sn-2 position of the glycerol backbone. PA is then transferred to the inner mitochondrial membrane to continue cardiolipin synthesis. Fourth, magnesium-dependent phosphatidate cytidylyltransferase catalyzes the conversion of PA into CDP-diacylglycerol. Fifth, CDP-diacylglycerol--glycerol-3-phosphate 3-phosphatidyltransferase synthesizes phosphatidylglycerophosphate (PGP). Sixth, phosphatidylglycerophosphatase and protein-tyrosine phosphatase dephosphorylates PGP to form phosphatidylglycerol (PG). Last, cardiolipin synthase catalyzes the synthesis of cardiolipin by transferring a phosphatidyl group from a second CDP-diacylglycerol to PG. It requires a divalent metal cation cofactor.

References
PMID 3027100, PMID 3755721, PMID 3015943, PMID 1721057, PMID 16682971, PMID 16141072